# Pyrimidine metabolism - Lactococcus garvieae ATCC 49156
KEGG pathway lgr00240
Organism: Lactococcus garvieae ATCC 49156 (Prokaryotes > Bacteria > Bacilli > Lactococcus)
Genes are placed on KEGG's reference pathway by orthology. The organism may not use every step.
Class: Metabolism > Nucleotide metabolism

Pyrimidine deoxyribonucleotide biosynthesis, UDP => dTTP (module M00938, complete in this genome):
Step 1: UDP => dUDP. dUDP + Thioredoxin disulfide + H2O <=> Thioredoxin + UDP (R02018, EC 1.17.4.1). Catalysed by ribonucleoside-diphosphate reductase alpha chain: LCGT_1301; ribonucleoside-diphosphate reductase beta chain: LCGT_1302.
Step 2: dUDP <=> dUTP. ATP + dUDP <=> ADP + dUTP (R02331, EC 2.7.4.6). Catalysed by nucleoside-diphosphate kinase: LCGT_0920.
Step 3: dUTP => dUMP. dUTP + H2O <=> dUMP + Diphosphate (R02100, EC 3.6.1.23). Catalysed by dUTP diphosphatase: LCGT_0085.
Step 4: dUMP => dTMP. dUMP + 5,10-Methylenetetrahydrofolate <=> Dihydrofolate + dTMP (R02101, EC 2.1.1.45). Catalysed by thymidylate synthase: LCGT_1187.
Step 5: dTMP => dTDP. ATP + dTMP <=> ADP + dTDP (R02094, EC 2.7.4.9). Catalysed by dTMP kinase: LCGT_0272.
Step 6: dTDP <=> dTTP. ATP + dTDP <=> ADP + dTTP (R02093, EC 2.7.4.6). Catalysed by nucleoside-diphosphate kinase: LCGT_0920.

Pyrimidine ribonucleotide biosynthesis, UMP => UDP/UTP,CDP/CTP (module M00052, complete in this genome):
Step 1: UMP <=> UDP. ATP + UMP <=> ADP + UDP (R00158, EC 2.7.4.22). Catalysed by uridylate kinase: LCGT_1730.
Step 2: UDP <=> UTP. ATP + UDP <=> ADP + UTP (R00156, EC 2.7.4.6). Catalysed by nucleoside-diphosphate kinase: LCGT_0920.
Step 3: UTP => CTP. ATP + UTP + Ammonia <=> ADP + Orthophosphate + CTP (R00571, EC 6.3.4.2). Catalysed by CTP synthase: LCGT_0319. Alternatively: ATP + UTP + L-Glutamine + H2O <=> ADP + Orthophosphate + CTP + L-Glutamate (R00573, EC 6.3.4.2). Catalysed by CTP synthase: LCGT_0319.
Step 4: CTP <=> CDP. ATP + CDP <=> ADP + CTP (R00570, EC 2.7.4.6). Catalysed by nucleoside-diphosphate kinase: LCGT_0920.

Deoxyribonucleotide biosynthesis, ADP/GDP/CDP/UDP => dATP/dGTP/dCTP/dUTP (module M00053, complete in this genome):
Step 1: ADP => dADP. dADP + Thioredoxin disulfide + H2O <=> Thioredoxin + ADP (R02017, EC 1.17.4.1). Catalysed by ribonucleoside-diphosphate reductase alpha chain: LCGT_1301; ribonucleoside-diphosphate reductase beta chain: LCGT_1302.
Step 2: dADP => dATP. ATP + dADP <=> ADP + dATP (R01137, EC 2.7.4.6). Catalysed by nucleoside-diphosphate kinase: LCGT_0920.
Step 3: New starting compound: GDP => dGDP. dGDP + Thioredoxin disulfide + H2O <=> GDP + Thioredoxin (R02019, EC 1.17.4.1). Catalysed by ribonucleoside-diphosphate reductase alpha chain: LCGT_1301; ribonucleoside-diphosphate reductase beta chain: LCGT_1302.
Step 4: dGDP => dGTP. ATP + dGDP <=> ADP + dGTP (R01857, EC 2.7.4.6). Catalysed by nucleoside-diphosphate kinase: LCGT_0920.
Step 5: New starting compound: CDP => dCDP. dCDP + Thioredoxin disulfide + H2O <=> Thioredoxin + CDP (R02024, EC 1.17.4.1). Catalysed by ribonucleoside-diphosphate reductase alpha chain: LCGT_1301; ribonucleoside-diphosphate reductase beta chain: LCGT_1302.
Step 6: dCDP <=> dCTP. ATP + dCDP <=> ADP + dCTP (R02326, EC 2.7.4.6). Catalysed by nucleoside-diphosphate kinase: LCGT_0920.
Step 7: New starting compound: UDP => dUDP. Reaction R02018 (LCGT_1301, LCGT_1302), as in step 1 of module M00938.
Step 8: dUDP <=> dUTP. Reaction R02331 (LCGT_0920), as in step 2 of module M00938.

De novo pyrimidine biosynthesis, glutamine (+ PRPP) => UMP (module M00051, partly present):
Step 1: L-Glutamine => Carbamoyl phosphate. 2 ATP + L-Glutamine + HCO3- + H2O <=> 2 ADP + Orthophosphate + L-Glutamate + Carbamoyl phosphate (R00575, EC 6.3.5.5). Catalysed by carbamoyl-phosphate synthase large subunit: LCGT_1343; carbamoyl-phosphate synthase small subunit: LCGT_1250.
Step 2: Carbamoyl phosphate => N-Carbamoyl-L-aspartate. Carbamoyl phosphate + L-Aspartate <=> Orthophosphate + N-Carbamoyl-L-aspartate (R01397, EC 2.1.3.2). Catalysed by aspartate carbamoyltransferase catalytic subunit: LCGT_1251.
Step 3: N-Carbamoyl-L-aspartate <=> (S)-Dihydroorotate. (S)-Dihydroorotate + H2O <=> N-Carbamoyl-L-aspartate (R01993, EC 3.5.2.3). Catalysed by dihydroorotase: LCGT_0870.
Step 4: (S)-Dihydroorotate <=> Orotate. (S)-Dihydroorotate + Fumarate <=> Orotate + Succinate (R01867, EC 1.3.98.1). Catalysed by dihydroorotate dehydrogenase (fumarate): LCGT_1508. Alternatively: (S)-Dihydroorotate + NAD+ <=> Orotate + H+ + NADH (R01869, EC 1.3.1.14). Catalysed by dihydroorotate dehydrogenase electron transfer subunit: LCGT_1338; dihydroorotate dehydrogenase (NAD+) catalytic subunit: LCGT_1337.
Step 5: Orotate + 5-Phospho-alpha-D-ribose 1-diphosphate <=> Orotidine 5'-phosphate. Orotidine 5'-phosphate + Diphosphate <=> Orotate + 5-Phospho-alpha-D-ribose 1-diphosphate (R01870, EC 2.4.2.10). Catalysed by orotate phosphoribosyltransferase: LCGT_0869.
Step 6: Orotidine 5'-phosphate => UMP. Orotidine 5'-phosphate <=> UMP + CO2 (R00965, EC 4.1.1.23). Catalysed by orotidine-5'-phosphate decarboxylase: LCGT_1336.

Further reactions:
Uracil => UMP. UMP + Diphosphate <=> Uracil + 5-Phospho-alpha-D-ribose 1-diphosphate (R00966, EC 2.4.2.9). Catalysed by uracil phosphoribosyltransferase: LCGT_1659; pyrimidine operon attenuation protein / uracil phosphoribosyltransferase: LCGT_1253.
Uridine => UMP. ATP + Uridine <=> ADP + UMP (R00964, EC 2.7.1.48). Catalysed by uridine kinase: LCGT_0675.
Uridine => UMP. UTP + Uridine <=> UDP + UMP (R00967). Catalysed by uridine kinase: LCGT_0675.
Uridine => UMP. GTP + Uridine <=> GDP + UMP (R00968, EC 2.7.1.48). Catalysed by uridine kinase: LCGT_0675.
Uridine => UMP. ITP + Uridine <=> IDP + UMP (R00970). Catalysed by uridine kinase: LCGT_0675.
Uridine <=> Uracil. Uridine + Orthophosphate <=> Uracil + alpha-D-Ribose 1-phosphate (R01876, EC 2.4.2.2). Catalysed by pyrimidine-nucleoside phosphorylase: LCGT_1160.
Uridine => UMP. dGTP + Uridine <=> dGDP + UMP (R01880). Catalysed by uridine kinase: LCGT_0675.
Uridine => UMP. dTTP + Uridine <=> dTDP + UMP (R02097). Catalysed by uridine kinase: LCGT_0675.
Uridine => UMP. dCTP + Uridine <=> dCDP + UMP (R02327). Catalysed by uridine kinase: LCGT_0675.
Uridine => UMP. dUTP + Uridine <=> dUDP + UMP (R02332). Catalysed by uridine kinase: LCGT_0675.
dUMP => dUDP. ATP + dUMP <=> ADP + dUDP (R02098, EC 2.7.4.9). Catalysed by dTMP kinase: LCGT_0272.
Deoxyuridine => dUMP. ATP + Deoxyuridine <=> ADP + dUMP (R02099, EC 2.7.1.21). Catalysed by thymidine kinase: LCGT_1533.
Deoxyuridine <=> Uracil. Deoxyuridine + Orthophosphate <=> Uracil + 2-Deoxy-D-ribose 1-phosphate (R02484, EC 2.4.2.2). Catalysed by pyrimidine-nucleoside phosphorylase: LCGT_1160.
Thymidine => dTMP. ATP + Thymidine <=> ADP + dTMP (R01567, EC 2.7.1.21). Catalysed by thymidine kinase: LCGT_1533.
Thymidine <=> Thymine + 2-Deoxy-D-ribose 1-phosphate. Thymidine + Orthophosphate <=> Thymine + 2-Deoxy-D-ribose 1-phosphate (R01570, EC 2.4.2.2). Catalysed by pyrimidine-nucleoside phosphorylase: LCGT_1160.
UTP => dUTP. UTP + Formate <=> dUTP + CO2 + H2O (R11635, EC 1.1.98.6). Catalysed by ribonucleoside-triphosphate reductase (formate): LCGT_1806.
Cytosine <=> Cytidine. Cytidine + Orthophosphate <=> Cytosine + alpha-D-Ribose 1-phosphate (R02296, EC 2.4.2.2). Catalysed by pyrimidine-nucleoside phosphorylase: LCGT_1160.
Cytidine => CMP. ATP + Cytidine <=> ADP + CMP (R00513, EC 2.7.1.48). Catalysed by uridine kinase: LCGT_0675.
Cytidine => CMP. UTP + Cytidine <=> UDP + CMP (R00516). Catalysed by uridine kinase: LCGT_0675.
CMP <=> CDP. ATP + CMP <=> ADP + CDP (R00512, EC 2.7.4.25). Catalysed by CMP/dCMP kinase: LCGT_0490.
dCMP => dUMP. dCMP + H2O <=> dUMP + Ammonia (R01663, EC 3.5.4.12). Catalysed by dCMP deaminase: LCGT_0881.
dCMP <=> dCDP. ATP + dCMP <=> ADP + dCDP (R01665, EC 2.7.4.25). Catalysed by CMP/dCMP kinase: LCGT_0490.
2'-Deoxy-5-hydroxymethylcytidine-5'-diphosphate => 2'-Deoxy-5-hydroxymethylcytidine-5'-triphosphate. 2'-Deoxy-5-hydroxymethylcytidine-5'-diphosphate + ATP <=> 2'-Deoxy-5-hydroxymethylcytidine-5'-triphosphate + ADP (R00139, EC 2.7.4.6). Catalysed by nucleoside-diphosphate kinase: LCGT_0920.
Deoxycytidine => Deoxyuridine. Deoxycytidine + H2O <=> Deoxyuridine + Ammonia (R02485, EC 3.5.4.5). Catalysed by cytidine deaminase: LCGT_1157.
Cytidine => CMP. GTP + Cytidine <=> GDP + CMP (R00517, EC 2.7.1.48). Catalysed by uridine kinase: LCGT_0675.
Cytidine => CMP. dATP + Cytidine <=> dADP + CMP (R01548). Catalysed by uridine kinase: LCGT_0675.
Cytidine => Uridine. Cytidine + H2O <=> Uridine + Ammonia (R01878, EC 3.5.4.5). Catalysed by cytidine deaminase: LCGT_1157.
Cytidine => CMP. dGTP + Cytidine <=> dGDP + CMP (R02091). Catalysed by uridine kinase: LCGT_0675.
Cytidine => CMP. dCTP + Cytidine <=> dCDP + CMP (R02371). Catalysed by uridine kinase: LCGT_0675.
Cytidine => CMP. dUTP + Cytidine <=> dUDP + CMP (R02372). Catalysed by uridine kinase: LCGT_0675.
CTP => dCTP. CTP + Formate <=> dCTP + CO2 + H2O (R11636, EC 1.1.98.6). Catalysed by ribonucleoside-triphosphate reductase (formate): LCGT_1806.

Modules complete in this genome:
Pyrimidine ribonucleotide biosynthesis, UMP => UDP/UTP,CDP/CTP (M00052)
Deoxyribonucleotide biosynthesis, ADP/GDP/CDP/UDP => dATP/dGTP/dCTP/dUTP (M00053)
Pyrimidine deoxyribonucleotide biosynthesis, UDP => dTTP (M00938)
